# Cardiolipin Biosynthesis CL(i-13:0/i-16:0/i-19:0/a-21:0) (SMP0058423, PW059348)

Organism: Homo sapiens
Category: Disease

## Steps
1. NADH + Dihydroxyacetone phosphate + Hydrogen Ion => NAD + Glycerol 3-phosphate; enzyme: Glycerol-3-phosphate dehydrogenase [NAD(+)], cytoplasmic (GPD1)
2. Isotridecanoyl-CoA + Glycerol 3-phosphate => Coenzyme A + LPA(i-13:0/0:0); enzyme: Glycerol-3-phosphate acyltransferase 1, mitochondrial (GPAM)
3. LPA(i-13:0/0:0) + Isohexadecanoyl-CoA => Coenzyme A + PA(i-13:0/i-16:0); enzyme: 1-acyl-sn-glycerol-3-phosphate acyltransferase epsilon (AGPAT5)
4. PA(i-13:0/i-16:0) + Cytidine triphosphate => CDP-DG(i-13:0/i-16:0) + Pyrophosphate; enzyme: Phosphatidate cytidylyltransferase 2 (CDS2); EC 2.7.7.41
5. CDP-DG(i-13:0/i-16:0) + Glycerol 3-phosphate => Cytidine monophosphate + PGP(i-13:0/i-16:0); enzyme: CDP-diacylglycerol--glycerol-3-phosphate 3-phosphatidyltransferase, mitochondrial (PGS1); EC 2.7.8.5
6. Water + PGP(i-13:0/i-16:0) => PG(i-13:0/i-16:0) + Phosphate; enzyme: Phosphatidylglycerophosphatase and protein-tyrosine phosphatase 1 (PTPMT1)
7. PG(i-13:0/i-16:0) + CDP-DG(i-19:0/a-21:0) => Cytidine monophosphate + CL(i-13:0/i-16:0/i-19:0/a-21:0); enzyme: Cardiolipin synthase (CRLS1)

## Linked pathways
Glycolysis via Dihydroxyacetone phosphate

## Proteins
Phosphatidate cytidylyltransferase 2 (CDS2, O95674); Cardiolipin synthase (CRLS1, Q9UJA2); CDP-diacylglycerol--glycerol-3-phosphate 3-phosphatidyltransferase, mitochondrial (PGS1, Q32NB8); Glycerol-3-phosphate acyltransferase 1, mitochondrial (GPAM, Q9HCL2); Glycerol-3-phosphate dehydrogenase [NAD(+)], cytoplasmic (GPD1, P21695); Phosphatidylglycerophosphatase and protein-tyrosine phosphatase 1 (PTPMT1, Q8WUK0); 1-acyl-sn-glycerol-3-phosphate acyltransferase epsilon (AGPAT5, Q9NUQ2)

## Metabolites
CDP-DG(i-13:0/i-16:0); CDP-DG(i-19:0/a-21:0); CL(i-13:0/i-16:0/i-19:0/a-21:0); Coenzyme A; Cytidine monophosphate; Cytidine triphosphate; Dihydroxyacetone phosphate; Glycerol 3-phosphate; Hydrogen Ion; Isohexadecanoyl-CoA; Isotridecanoyl-CoA; LPA(i-13:0/0:0); NAD; NADH; PA(i-13:0/i-16:0); PG(i-13:0/i-16:0); PGP(i-13:0/i-16:0); Phosphate; Pyrophosphate; Water

## Summary
Cardiolipin (CL) is an important component of the inner mitochondrial membrane where it constitutes about 20% of the total lipid composition. It is essential for the optimal function of numerous enzymes that are involved in mitochondrial energy metabolism. (Wikipedia) Cardiolipin biosynthesis occurs mainly in the mitochondria, but there also exists an alternative synthesis route for CDP-diacylglycerol that takes place in the endoplasmic reticulum. This second route may supplement this pathway. All membrane-localized enzymes are coloured dark green in the image. First, dihydroxyacetone phosphate (or glycerone phosphate) from glycolysis is used by the cytosolic enzyme glycerol-3-phosphate dehydrogenase [NAD(+)] to synthesize sn-glycerol 3-phosphate. Second, the mitochondrial outer membrane enzyme glycerol-3-phosphate acyltransferase esterifies an acyl-group to the sn-1 position of sn-glycerol 3-phosphate to form 1-acyl-sn-glycerol 3-phosphate (lysophosphatidic acid or LPA). Third, the enzyme 1-acyl-sn-glycerol-3-phosphate acyltransferase converts LPA into phosphatidic acid (PA or 1,2-diacyl-sn-glycerol 3-phosphate) by esterifying an acyl-group to the sn-2 position of the glycerol backbone. PA is then transferred to the inner mitochondrial membrane to continue cardiolipin synthesis. Fourth, magnesium-dependent phosphatidate cytidylyltransferase catalyzes the conversion of PA into CDP-diacylglycerol. Fifth, CDP-diacylglycerol--glycerol-3-phosphate 3-phosphatidyltransferase synthesizes phosphatidylglycerophosphate (PGP). Sixth, phosphatidylglycerophosphatase and protein-tyrosine phosphatase dephosphorylates PGP to form phosphatidylglycerol (PG). Last, cardiolipin synthase catalyzes the synthesis of cardiolipin by transferring a phosphatidyl group from a second CDP-diacylglycerol to PG. It requires a divalent metal cation cofactor. Newly synthesized cardiolipins undergo remodeling, a process carried out by the enzyme tafazzin. A mutated tafazzin gene disrupts this post-synthetic remodeling and causes Barth syndrome (BTHS), an X-linked human disease (PMID: 16973164). BTHS patients seem to lack acyl specificity and consequently, many potential cardiolipin species can exist (PMID: 16226238).

## References
PMID 16678169, PMID 21173190, PMID 22409430, PMID 18238778, PMID 16460752, PMID 24549054, PMID 7772607, PMID 14702039, PMID 17974005